Alanine, aspartate and glutamate metabolism in Clostridium butyricum (metagenomic species pangenome msp_0329)
Subsystem of Gut microbiome atlas model msp_0329, a genome-scale metabolic model of Clostridium butyricum (metagenomic species pangenome msp_0329). It holds 17 reactions.
The model file names no subsystems; reactions are grouped by the subsystem or pathway that their identifiers have in BiGG, VMH, KEGG or MetaCyc, so a group may be only a fragment of its pathway.

- H2O + 2-Oxoglutaramate -> NH3 + 2-Oxoglutarate in the cytosol. 2-Oxoglutaramate amidohydrolase (EC 3.5.1.3), no gene assigned.
- NADPH + 2-Oxoglutarate + L-Glutamine + H+ -> NADP + 2 L-Glutamate in the cytosol. L-Glutamate:NADP+ oxidoreductase (transaminating) (EC 1.4.1.13), no gene assigned.
- ATP + NH3 + L-Glutamate -> ADP + Phosphate + L-Glutamine + H+ in the cytosol. L-Glutamate:ammonia ligase (ADP-forming) (EC 6.3.1.2), no gene assigned.
- H2O + L-Glutamine -> NH3 + L-Glutamate in the cytosol. L-Glutamine amidohydrolase (EC 3.5.1.2, 3.5.1.38, 6.3.5.5), no gene assigned.
- 2-Oxoglutarate + L-Alanine <-> Pyruvate + L-Glutamate in the cytosol. L-Alanine:2-oxoglutarate aminotransferase (EC 2.6.1.2), no gene assigned.
- 2-Oxoglutarate + L-Aspartate <-> L-Glutamate + Oxaloacetate in the cytosol. L-Aspartate:2-oxoglutarate aminotransferase (EC 2.6.1.1), no gene assigned.
- 2-Oxoglutarate + GABA <-> L-Glutamate + 4-Oxobutanoate in the cytosol. 4-Aminobutanoate:2-oxoglutarate aminotransferase (EC 2.6.1.19), no gene assigned.
- H2O + ATP + L-Aspartate + L-Glutamine -> PPi + AMP + L-Glutamate + L-Asparagine in the cytosol. L-aspartate:L-glutamine amido-ligase (AMP-forming) (EC 6.3.5.4), no gene assigned.
- H2O + L-Asparagine -> NH3 + L-Aspartate in the cytosol. L-Asparagine amidohydrolase (EC 3.5.1.1, 3.5.1.38), no gene assigned.
- H2O + O2 + L-Aspartate -> NH3 + H2O2 + Oxaloacetate in the cytosol. L-Aspartic acid:oxygen oxidoreductase (deaminating) (EC 1.4.3.2, 1.4.3.16), no gene assigned.
- ATP + NH3 + L-Aspartate -> PPi + AMP + L-Asparagine in the cytosol. L-Aspartate:ammonia ligase (AMP-forming) (EC 6.3.1.1), no gene assigned.
- L-Aspartate -> NH3 + Fumarate in the cytosol. L-Aspartate ammonia-lyase (EC 3.5.1.38, 4.3.1.1), no gene assigned.
- ATP + L-Aspartate + Citrulline <-> PPi + AMP + L-Argininosuccinate in the cytosol. L-Citrulline:L-aspartate ligase (AMP-forming) (EC 6.3.4.5), no gene assigned.
- L-Argininosuccinate -> L-Arginine + Fumarate in the cytosol. N-(L-Argininosuccinate) arginie-lyase (EC 4.3.2.1), no gene assigned.
- L-Glutamine + D-fructose-6-phosphate -> L-Glutamate + D-Glucosamine phosphate in the cytosol. L-Glutamine:D-fructose-6-phosphate aminotransferase (hexose (EC 2.6.1.16), no gene assigned.
- NADPH + NH3 + 2-Oxoglutarate + H+ -> H2O + NADP + L-Glutamate in the cytosol. L-Glutamate:NADP+ oxidoreductase (deaminating) (EC 1.4.1.3, 1.4.1.4), no gene assigned.
- H2O + 2-Oxosuccinamate -> NH3 + Oxaloacetate in the cytosol. 2-Oxosuccinamate amidohydrolase (EC 3.5.1.3), no gene assigned.